Escherichia coli 042 (maitevs/proyecto_redes): Ubiquinone and other terpenoid-quinone biosynthesis
Organism: Escherichia coli 042
9 reactions and 7 genes.
The model file names no subsystems; reactions are grouped by the subsystem or pathway that their identifiers have in BiGG, VMH, KEGG or MetaCyc, so a group may be only a fragment of its pathway.

1. R04987
   2-Octaprenylphenol + H+ + NADPH + O2 -> 2-Octaprenyl-6-hydroxyphenol + H2O + NADP+  (cytosol)
   Genes: 216592.3.3248.peg

2. 2-succinyl-5-enolpyruvyl-6-hydroxy-3-cyclohexene-1-carboxylic-acid synthase
   2-Oxoglutarate + H+ + Isochorismate -> 2-Succinyl-5-enolpyruvyl-6-hydroxy-3-cyclohexene-1-carboxylate + CO2  (cytosol)
   Genes: 216592.3.2624.peg

3. Oxidoreductase
   2-Octaprenyl-3-methyl-6-methoxy-1,4-benzoquinone + NADPH + O2 -> H2O + NADP+ + 2-Octaprenyl-3-methyl-5-hydroxy-6-methoxy-1,4-benzoquinone  (cytosol)
   Genes: 216592.3.727_16.peg

4. 3-demethylubiquinone-9 3-o-methyltransferase
   S-Adenosyl-L-methionine + 2-Octaprenyl-3-methyl-5-hydroxy-6-methoxy-1,4-benzoquinone <-> S-Adenosyl-L-homocysteine + Ubiquinone-8  (cytosol)
   Genes: 216592.3.2584_11.peg or 216592.3.2584_11.peg

5. S-adenosylmethione:2-demthylmenaquinone methyltransferase (menaquinone 8)
   2-Demethylmenaquinone 8 + S-Adenosyl-L-methionine <-> S-Adenosyl-L-homocysteine + H+ + Menaquinone 8  (cytosol)
   Genes: 216592.3.4366.peg

6. S-adenosylmethione,2-demthylmenaquinone methyltransferase (menaquinone 7)
   S-Adenosyl-L-homocysteine + Menaquinol 7 + NADP+ -> 2-Demethylmenaquinone 7 + S-Adenosyl-L-methionine + NADPH  (cytosol)

7. 2-octaprenyl-6-methoxyphenol hydroxylase
   2-Octaprenyl-6-methoxyphenol + O2 -> 2-Octaprenyl-6-methoxy-1,4-benzoquinone + H2O  (cytosol)
   Genes: 216592.3.3249.peg

8. 2 succinyl 6 hydroxy 2 4 cyclohexadiene 1 carboxylate synthase
   2-Oxoglutarate + H+ + Isochorismate <-> 2-Succinyl-6-hydroxy-2,4-cyclohexadiene-1-carboxylate + CO2 + Pyruvate  (cytosol)

9. 1,4-dihydroxy-2-naphthoyl-CoA hydrolase
   1,4-Dihydroxy-2-naphthoyl-CoA + H2O -> CoA + 1,4-Dihydroxy-2-naphthoate + H+  (cytosol)
   Genes: 216592.3.1926.peg